Pathway: Biosynthesis of ansamycins - Pseudomonas sp. CCOS 191
KEGG pathway psec01051
Organism: Pseudomonas sp. CCOS 191 (Prokaryotes > Bacteria > other Gammaproteobacteria > Pseudomonas)
Projected from a reference pathway through KEGG orthologs, so not all of it need apply to this organism.
Class: Metabolism > Metabolism of terpenoids and polyketides

## Reactions
* UDP-kanosamine <=> Kanosamine (R06587). Catalysed by AHBA synthesis associated protein: CCOS191_4034.
* Aminofructose 6-phosphate => Iminoerythrose 4-phosphate. Aminofructose 6-phosphate + D-Ribose 5-phosphate <=> Iminoerythrose 4-phosphate + Sedoheptulose 7-phosphate (R06590, EC 2.2.1.1). Catalysed by transketolase: tkt2 (CCOS191_0524).
* AminoDHQ => 5-Amino-5-deoxy-3-dehydroshikimate. AminoDHQ <=> 5-Amino-5-deoxy-3-dehydroshikimate + H2O (R06593). Catalysed by 5-deoxy-5-amino-3-dehydroquinate dehydratase: CCOS191_4033.
